Cardiolipin Biosynthesis CL(20:5(5Z,8Z,11Z,14Z,17Z)/22:5(7Z,10Z,13Z,16Z,19Z)/22:5(4Z,7Z,10Z,13Z,16Z)/18:4(6Z,9Z,12Z,15Z)) (SMP0341966)

Organism: Mus musculus
Category: Metabolite Pathway / Metabolic

Description:
Cardiolipin (CL) is an important component of the inner mitochondrial membrane where it constitutes about 20% of the total lipid composition. It is essential for the optimal function of numerous enzymes that are involved in mitochondrial energy metabolism (Wikipedia). Cardiolipin biosynthesis occurs mainly in the mitochondria, but there also exists an alternative synthesis route for CDP-diacylglycerol that takes place in the endoplasmic reticulum. This second route may supplement this pathway. All membrane-localized enzymes are coloured dark green in the image. First, dihydroxyacetone phosphate (or glycerone phosphate) from glycolysis is used by the cytosolic enzyme glycerol-3-phosphate dehydrogenase [NAD(+)] to synthesize sn-glycerol 3-phosphate. Second, the mitochondrial outer membrane enzyme glycerol-3-phosphate acyltransferase esterifies an acyl-group to the sn-1 position of sn-glycerol 3-phosphate to form 1-acyl-sn-glycerol 3-phosphate (lysophosphatidic acid or LPA). Third, the enzyme 1-acyl-sn-glycerol-3-phosphate acyltransferase converts LPA into phosphatidic acid (PA or 1,2-diacyl-sn-glycerol 3-phosphate) by esterifying an acyl-group to the sn-2 position of the glycerol backbone. PA is then transferred to the inner mitochondrial membrane to continue cardiolipin synthesis. Fourth, magnesium-dependent phosphatidate cytidylyltransferase catalyzes the conversion of PA into CDP-diacylglycerol. Fifth, CDP-diacylglycerol--glycerol-3-phosphate 3-phosphatidyltransferase synthesizes phosphatidylglycerophosphate (PGP). Sixth, phosphatidylglycerophosphatase and protein-tyrosine phosphatase dephosphorylates PGP to form phosphatidylglycerol (PG). Last, cardiolipin synthase catalyzes the synthesis of cardiolipin by transferring a phosphatidyl group from a second CDP-diacylglycerol to PG. It requires a divalent metal cation cofactor.

Proteins:
Glycerol-3-phosphate dehydrogenase [NAD(+)], cytoplasmic (Gpd1, P13707); Glycerol-3-phosphate dehydrogenase [NAD(+)], cytoplasmic (Gpd1, Q5DTS5); 1-Acyl-sn-glycerol-3-phosphate acyltransferase epsilon (Agpat5, Q9D1E8); 1-acyl-sn-glycerol-3-phosphate acyltransferase epsilon (Agpat5, Q8CGN6); Phosphatidate cytidylyltransferase 2 (Cds2, Q99L43); Phosphatidate cytidylyltransferase 2 (Cds2, Q6NSU1); CDP-diacylglycerol--glycerol-3-phosphate 3-phosphatidyltransferase, mitochondrial (Pgs1, Q8BHF7); CDP-diacylglycerol--glycerol-3-phosphate 3-phosphatidyltransferase, mitochondrial (Pgs1, Q8R4R7); Phosphatidylglycerophosphatase and protein-tyrosine phosphatase 1 (Ptpmt1, Q66GT5); Phosphatidylglycerophosphatase and protein-tyrosine phosphatase 1 (Ptpmt1, Q9D622); Glycerol-3-phosphate acyltransferase; Cardiolipin synthase

Genes in the diagram:
Gpam, Crls1

Metabolites:
Clupanodonoyl-CoA; Coenzyme A; Cytidine monophosphate; Cytidine triphosphate; Dihydroxyacetone phosphate; Eicosapentaenoyl-CoA; Glycerol 3-phosphate; Hydrogen Ion; LysoPA(20:5(5Z,8Z,11Z,14Z,17Z)/0:0); NAD; NADH; PA(20:5(5Z,8Z,11Z,14Z,17Z)/22:5(7Z,10Z,13Z,16Z,19Z)); PG(16:0/16:0); Phosphate; Pyrophosphate; Water

Reactions among these elements:
1. Dihydroxyacetone phosphate + NADH => Glycerol 3-phosphate + NAD; catalyst: Glycerol-3-phosphate dehydrogenase [NAD(+)], cytoplasmic (Gpd1)
2. Eicosapentaenoyl-CoA + Glycerol 3-phosphate => Coenzyme A + LysoPA(20:5(5Z,8Z,11Z,14Z,17Z)/0:0); catalyst: Glycerol-3-phosphate acyltransferase (Gpam)
3. LysoPA(20:5(5Z,8Z,11Z,14Z,17Z)/0:0) + Clupanodonoyl-CoA => Coenzyme A + PA(20:5(5Z,8Z,11Z,14Z,17Z)/22:5(7Z,10Z,13Z,16Z,19Z)); catalyst: 1-Acyl-sn-glycerol-3-phosphate acyltransferase epsilon

References:
PMID 3027100, PMID 3755721, PMID 3015943, PMID 1721057, PMID 16682971, PMID 16141072